KBase model GCF_000941055.1: Fatty acid elongation
Organism: Siansivirga zeaxanthinifaciens CC-SAMT-1
17 reactions and 4 genes.
The model file names no subsystems; reactions are grouped by the subsystem or pathway that their identifiers have in BiGG, VMH, KEGG or MetaCyc, so a group may be only a fragment of its pathway.

reaction | equation | compartment | EC | gene rule | PMID
(S)-3-Hydroxyhexadecanoyl-CoA:NAD+ oxidoreductase | NAD + (S)-3-Hydroxyhexadecanoyl-CoA ⇌ NADH + H+ + 3-Oxopalmitoyl-CoA | cytosol | 1.1.1.211, 1.1.1.35 | AW14_RS07090 | -
myristoyl-CoA:acetylCoA C-myristoyltransferase | Acetyl-CoA + Myristoyl-CoA ⇌ CoA + 3-Oxopalmitoyl-CoA | cytosol | 2.3.1.155, 2.3.1.16 | AW14_RS07080 | -
Hexanoyl-CoA:acetyl-CoA C-acyltransferase | Acetyl-CoA + Hexanoyl-CoA ⇌ CoA + 3-Oxooctanoyl-CoA | cytosol | 2.3.1.16 | AW14_RS07080 | -
(S)-Hydroxyoctanoyl-CoA:NAD+ oxidoreductase | NAD + (S)-Hydroxyoctanoyl-CoA ⇌ NADH + H+ + 3-Oxooctanoyl-CoA | cytosol | 1.1.1.211, 1.1.1.35 | AW14_RS07090 | -
(S)-Hydroxydecanoyl-CoA hydro-lyase | (S)-Hydroxydecanoyl-CoA ⇌ H2O + (2E)-Decenoyl-CoA | cytosol | 4.2.1.17, 4.2.1.74 | AW14_RS03130 | -
(S)-3-Hydroxydodecanoyl-CoA hydro-lyase | (S)-3-Hydroxydodecanoyl-CoA ⇌ H2O + (2E)-Dodecenoyl-CoA | cytosol | 4.2.1.17, 4.2.1.74 | AW14_RS03130 | -
(S)-3-Hydroxytetradecanoyl-CoA:NAD+ oxidoreductase | NAD + (S)-3-Hydroxytetradecanoyl-CoA ⇌ NADH + H+ + 3-Oxotetradecanoyl-CoA | cytosol | 1.1.1.211, 1.1.1.35 | AW14_RS07090 | -
Lauroyl-CoA:acetyl-CoA C-acyltransferase | Acetyl-CoA + Lauroyl-CoA ⇌ CoA + 3-Oxotetradecanoyl-CoA | cytosol | 2.3.1.16 | AW14_RS07080 | -
(S)-3-Hydroxyhexadecanoyl-CoA hydro-lyase | (S)-3-Hydroxyhexadecanoyl-CoA ⇌ H2O + (2E)-Hexadecenoyl-CoA | cytosol | 4.2.1.17, 4.2.1.74 | AW14_RS03130 | -
(S)-Hydroxydecanoyl-CoA:NAD+ oxidoreductase | NAD + (S)-Hydroxydecanoyl-CoA ⇌ NADH + H+ + 3-Oxodecanoyl-CoA | cytosol | 1.1.1.211, 1.1.1.35 | AW14_RS07090 | -
Octanoyl-CoA:acetyl-CoA C-acyltransferase | Acetyl-CoA + Octanoyl-CoA ⇌ CoA + 3-Oxodecanoyl-CoA | cytosol | 2.3.1.16 | AW14_RS07080 | -
(S)-Hydroxyoctanoyl-CoA hydro-lyase | (S)-Hydroxyoctanoyl-CoA ⇌ H2O + (2E)-Octenoyl-CoA | cytosol | 4.2.1.17, 4.2.1.74 | AW14_RS03130 | -
Decanoyl-CoA:acetyl-CoA C-acyltransferase | Acetyl-CoA + Decanoyl-CoA ⇌ CoA + 3-Oxododecanoyl-CoA | cytosol | 2.3.1.16 | AW14_RS07080 | -
(S)-3-Hydroxydodecanoyl-CoA:NAD+ oxidoreductase | NAD + (S)-3-Hydroxydodecanoyl-CoA ⇌ NADH + H+ + 3-Oxododecanoyl-CoA | cytosol | 1.1.1.211, 1.1.1.35 | AW14_RS07090 | -
(S)-Hydroxyhexanoyl-CoA:NAD+ oxidoreductase | NAD + (S)-Hydroxyhexanoyl-CoA ⇌ NADH + H+ + 3-Oxohexanoyl-CoA | cytosol | 1.1.1.211, 1.1.1.35 | AW14_RS07090 | -
butanoyl-CoA:acetyl-CoA C-butanoyltransferase | Acetyl-CoA + Butyryl-CoA ⇌ CoA + 3-Oxohexanoyl-CoA | cytosol | 2.3.1.16, 2.3.1.9 | AW14_RS07080 or (AW14_RS12685 and AW14_RS07080) | -
(S)-3-Hydroxytetradecanoyl-CoA hydro-lyase | (S)-3-Hydroxytetradecanoyl-CoA ⇌ H2O + (2E)-Tetradecenoyl-CoA | cytosol | 4.2.1.17, 4.2.1.74 | AW14_RS03130 | -